AGORA2 Escherichia coli P0304816 11: Ascorbate and aldarate metabolism
Organism: Escherichia coli P0304816 11
6 reactions and 4 genes.

1. L-ascorbate 6-phosphate lactonase, EC 3.1.1.-
   L-ascorbate-6-phosphate + H2O => 3-keto-L-gulonate-6-phosphate + H+  (cytosol)
   Genes: ECP030481611_RS24825
   MetaNetX MNXR68413

2. galactarate dehydratase, EC 4.2.1.42
   D-Galactarate => 5-Dehydro-4-deoxy-D-glucarate + H2O  (cytosol)
   Genes: ECP030481611_RS19585
   MetaNetX MNXR2498

3. 5-dehydro-4-deoxyglucarate aldolase, EC 4.1.2.20
   5-Dehydro-4-deoxy-D-glucarate => 2-Hydroxy-3-oxopropanoate + Pyruvate  (cytosol)
   Genes: ECP030481611_RS19575
   MetaNetX MNXR2674

4. 2-dehydro-3-deoxyglucarate aldolase (EC 4.1.2.20)
   2-Hydroxy-3-oxopropanoate + Pyruvate <=> 2-Dehydro-3-deoxy-D-glucarate  (cytosol)
   Genes: ECP030481611_RS19575
   MetaNetX MNXR6097

5. glucarate dehydratase, EC 4.2.1.40
   D-glucarate(2-) => 5-Dehydro-4-deoxy-D-glucarate + H2O  (cytosol)
   Genes: ECP030481611_RS17625
   MetaNetX MNXR2675

6. D-glucarate hydro-lyase, EC 4.2.1.40
   D-glucarate(2-) => 2-Dehydro-3-deoxy-D-glucarate + H2O  (cytosol)
   Genes: ECP030481611_RS17625
   MetaNetX MNXR17798